Ubiquinone and other pterpenoids biosynthesis in an organism or community that the file does not name
Subsystem of ModelinRefCondition_mgdg181_c (bgoli/cbmpy-dev), a genome-scale metabolic model of an organism or community that the file does not name. It holds 7 reactions.
The model file names no subsystems; reactions are grouped by the subsystem or pathway that their identifiers have in BiGG, VMH, KEGG or MetaCyc, so a group may be only a fragment of its pathway.

1. 1,4-dihydroxy-2-naphthoate phytyltransferase (DHNAPHT)
   2 Oxidized ferredoxin + Phytyl diphosphate + 1,4-Dihydroxy-2-naphthoate => H+ + CO2 + Diphosphate + 2 Reduced ferredoxin + Demethylphylloquinone  (cytosol)

2. homogenitisate phytyltransferase (HGPHT), EC 2.5.1.115
   H+ + Homogentisate + Phytyl diphosphate => CO2 + Diphosphate + 2-Methyl-6-phytylquinol  (cytosol)

3. tocopherol cyclase (d) (TOCOPHS2), EC 5.5.1.24
   2-Methyl-6-phytylquinol => delta-Tocopherol  (cytosol)

4. tocopherol O-methyltransferase(2) (TOCOPHOM2), EC 2.1.1.95
   S-Adenosyl-L-methionine + delta-Tocopherol <=> H+ + S-Adenosyl-L-homocysteine + beta-Tocopherol  (cytosol)

5. 2-methyl-6-phytylbenzoquinone methyltransferase (MPBQ), EC 2.1.1.295
   S-Adenosyl-L-methionine + 2-Methyl-6-phytylquinol <=> H+ + S-Adenosyl-L-homocysteine + 2,3-Dimethyl-5-phytylquinol  (cytosol)

6. tocopherol cyclase (g) (TOCOPHS1), EC 5.5.1.24
   2,3-Dimethyl-5-phytylquinol <=> gamma-Tocopherol  (cytosol)

7. tocopherol O-methyltransferase (TOCOPHOM1), EC 2.1.1.95
   S-Adenosyl-L-methionine + gamma-Tocopherol <=> H+ + S-Adenosyl-L-homocysteine + alpha-Tocopherol  (cytosol)